Cardiolipin Biosynthesis CL(i-13:0/20:0/21:0/23:0) (PW334714)

Organism: Mus musculus
Category: Metabolic
Propagated by homology from PW247951

Summary:
Cardiolipin (CL) is an important component of the inner mitochondrial membrane where it constitutes about 20% of the total lipid composition. It is essential for the optimal function of numerous enzymes that are involved in mitochondrial energy metabolism (Wikipedia). Cardiolipin biosynthesis occurs mainly in the mitochondria, but there also exists an alternative synthesis route for CDP-diacylglycerol that takes place in the endoplasmic reticulum. This second route may supplement this pathway. All membrane-localized enzymes are coloured dark green in the image. First, dihydroxyacetone phosphate (or glycerone phosphate) from glycolysis is used by the cytosolic enzyme glycerol-3-phosphate dehydrogenase [NAD(+)] to synthesize sn-glycerol 3-phosphate. Second, the mitochondrial outer membrane enzyme glycerol-3-phosphate acyltransferase esterifies an acyl-group to the sn-1 position of sn-glycerol 3-phosphate to form 1-acyl-sn-glycerol 3-phosphate (lysophosphatidic acid or LPA). Third, the enzyme 1-acyl-sn-glycerol-3-phosphate acyltransferase converts LPA into phosphatidic acid (PA or 1,2-diacyl-sn-glycerol 3-phosphate) by esterifying an acyl-group to the sn-2 position of the glycerol backbone. PA is then transferred to the inner mitochondrial membrane to continue cardiolipin synthesis. Fourth, magnesium-dependent phosphatidate cytidylyltransferase catalyzes the conversion of PA into CDP-diacylglycerol. Fifth, CDP-diacylglycerol--glycerol-3-phosphate 3-phosphatidyltransferase synthesizes phosphatidylglycerophosphate (PGP). Sixth, phosphatidylglycerophosphatase and protein-tyrosine phosphatase dephosphorylates PGP to form phosphatidylglycerol (PG). Last, cardiolipin synthase catalyzes the synthesis of cardiolipin by transferring a phosphatidyl group from a second CDP-diacylglycerol to PG. It requires a divalent metal cation cofactor.

Proteins:
Glycerol-3-phosphate dehydrogenase [NAD(+)], cytoplasmic (Gpd1, P13707); Glycerol-3-phosphate dehydrogenase [NAD(+)], cytoplasmic (Gpd1, Q5DTS5); 1-Acyl-sn-glycerol-3-phosphate acyltransferase epsilon (Agpat5, Q9D1E8); 1-acyl-sn-glycerol-3-phosphate acyltransferase epsilon (Agpat5, Q8CGN6); Phosphatidate cytidylyltransferase 2 (Cds2, Q99L43); Phosphatidate cytidylyltransferase 2 (Cds2, Q6NSU1); CDP-diacylglycerol--glycerol-3-phosphate 3-phosphatidyltransferase, mitochondrial (Pgs1, Q8BHF7); CDP-diacylglycerol--glycerol-3-phosphate 3-phosphatidyltransferase, mitochondrial (Pgs1, Q8R4R7); Phosphatidylglycerophosphatase and protein-tyrosine phosphatase 1 (Ptpmt1, Q66GT5); Phosphatidylglycerophosphatase and protein-tyrosine phosphatase 1 (Ptpmt1, Q9D622); Glycerol-3-phosphate acyltransferase; Cardiolipin synthase

Genes in the diagram:
Gpam, Crls1

Metabolites:
Coenzyme A; Cytidine monophosphate; Cytidine triphosphate; Dihydroxyacetone phosphate; Eicosanoyl-CoA; Glycerol 3-phosphate; Hydrogen Ion; Isotridecanoyl-CoA; LysoPA(i-13:0/0:0); NAD; NADH; PG(16:0/16:0); Phosphate; Pyrophosphate; Water

Reactions among these elements:
1. Dihydroxyacetone phosphate + NADH => Glycerol 3-phosphate + NAD; catalyst: Glycerol-3-phosphate dehydrogenase [NAD(+)], cytoplasmic (Gpd1)
2. Isotridecanoyl-CoA + Glycerol 3-phosphate => Coenzyme A + LysoPA(i-13:0/0:0); catalyst: Glycerol-3-phosphate acyltransferase